Vitamin B12 metabolism in Escherichia coli p0305293 8
Subsystem of AGORA2 Escherichia coli p0305293 8, a genome-scale metabolic model of Escherichia coli p0305293 8, version 2.01. It holds 20 reactions and 11 genes.

- adenosyl-cobyric acid + 1-Aminopropan-2-ol + ATP -> Adenosyl cobinamide + ADP + H+ + phosphate in the cytosol. adenosylcobinamide-phosphate synthase (EC 6.3.1.10), encoded by 1116096.3.1566.peg.
- Adenosyl cobinamide + ATP -> Adenosyl cobinamide phosphate + ADP + H+ in the cytosol. Adenosyl cobinamide kinase (EC 2.7.1.156), encoded by ECP03052938_RS13000.
- Adenosyl cobinamide phosphate + GTP + H+ -> Adenosine-GDP-cobinamide + Diphosphate in the cytosol. Adenosyl cobinamide phosphate guanyltransferase (EC 2.7.1.156), encoded by 1116096.3.2575_35.peg.
- Adenosine-GDP-cobinamide + N1-(alpha-D-ribosyl)-5,6-dimethylbenzimidazole -> Adenosylcobalamin + GMP + H+ in the cytosol. Adenosylcobalamin 5-phosphate synthase (EC 3.1.3.73), encoded by 1116096.3.2574_37.peg.
- ATP + Cob(I)alamin + H+ <-> Adenosylcobalamin + triphosphate(5-) in the cytosol. cob(I)alamin adenosyltransferase (EC 2.5.1.17), no gene assigned.
- ATP + Cobinamide + H+ <-> Adenosyl cobinamide + triphosphate(5-) in the cytosol. Cobinamide adenyltransferase (EC 2.5.1.17), encoded by ECP03052938_RS09020.
- Adenosyl cobinamide + GTP -> Adenosyl cobinamide phosphate + GDP + H+ in the cytosol. Adenosyl cobinamide kinase (GTP) (EC 2.7.1.156), encoded by ECP03052938_RS13000.
- adenosyl-cobyric acid + D-1-Aminopropan-2-ol O-phosphate + ATP -> Adenosyl cobinamide phosphate + ADP + H+ + phosphate in the cytosol. adenosylcobinamide-phosphate synthase (EC 6.3.1.10), encoded by 1116096.3.1566.peg.
- S-Adenosyl-L-methionine + cobalt-precorrin 4 -> S-Adenosyl-L-homocysteine + cobalt-precorrin 5 + H+ in the cytosol. precorrin-4 C11-methyltransferase (EC 2.1.1.133), no gene assigned.
- S-Adenosyl-L-methionine + Precorrin 1 <-> S-Adenosyl-L-homocysteine + dihydrosirohydrochlorin in the cytosol. S adenosyl L methionine precorrin 1 C methyltransferase, encoded by ECP03052938_RS20410.
- S-Adenosyl-L-methionine + Uroporphyrinogen III <-> S-Adenosyl-L-homocysteine + H+ + Precorrin 1 in the cytosol. S adenosyl L methionine uroporphyrinogen III C methyltransferase, encoded by ECP03052938_RS20410.
- dihydrosirohydrochlorin + NAD+ -> H+ + NADH + sirohydrochlorin in the cytosol. sirohydrochlorin dehydrogenase (NAD) (EC 1.3.1.76, 2.1.1.107), encoded by 1116096.3.4058_1_2.peg or 1116096.3.4058_1_2.peg.
- Fe2+ + sirohydrochlorin -> 3 H+ + Siroheme in the cytosol. sirohydrochlorin ferrochelatase (EC 2.1.1.107, 1.3.1.76, 4.99.1.4), encoded by ECP03052938_RS20410.
- S-Adenosyl-L-methionine + cobalt-precorrin 5 + H2O -> Acetaldehyde + S-Adenosyl-L-homocysteine + cobalt-precorrin 6 + H+ in the cytosol. precorrin-5 C1-methyltransferase (EC 2.1.1.-), no gene assigned.
- 2 S-Adenosyl-L-methionine + Coproporphyrinogen III -> 2 CO2 + 2 5-Deoxyadenosine + 2 L-methionine + Protoporphyrinogen IX in the cytosol. Oxygen Independent coproporphyrinogen-III oxidase (EC 1.3.99.22), encoded by ECP03052938_RS23075.
- 3 Fumarate + Protoporphyrinogen IX -> Protoporphyrin + 3 Succinate in the cytosol. protoporphyrinogen oxidase (anaerobic) (EC 1.3.3.4), encoded by ECP03052938_RS23010.
- 2 Cob(II)yrinate a,c diamide + NADH -> 2 Cob(I)yrinate a,c diamide + H+ + NAD+ in the cytosol. cob(II)yrinic acid a,c-diamide reductase (EC 1.16.8.1), no gene assigned.
- ATP + Cob(I)yrinate a,c diamide + H+ -> Adenosyl cobyrinate diamide + triphosphate(5-) in the cytosol. cob(I)yrinic acid a,c-diamide adenosyltransferase (EC 2.5.1.17), encoded by 1116096.3.1788_29.peg.
- ATP + L-threonine -> ADP + H+ + L-Threonine O-3-phosphate in the cytosol. L threonine kinase (EC 2.7.1.177), no gene assigned.
- N1-(5-Phospho-alpha-D-ribosyl)-5,6-dimethylbenzimidazole + H2O -> phosphate + N1-(alpha-D-ribosyl)-5,6-dimethylbenzimidazole in the cytosol. alpha-ribazole 5-phosphate phosphatase (EC 3.1.3.-), encoded by ECP03052938_RS05205.